One subsystem of Shewanella_SEED_model (YongNie-PKU/GSMM-models), a genome-scale metabolic model of an organism or community that the file does not name: 5 reactions and 4 genes.
The model file names no subsystems; reactions are grouped by the subsystem or pathway that their identifiers have in BiGG, VMH, KEGG or MetaCyc, so a group may be only a fragment of its pathway.

1. rxn07875, EC 1.2.1.-, 1.2.1.86
   H2O + NAD + Geranial <=> NADH + 2 H+ + Geranic acid  (cytosol_0)
   Genes: AAN56078.1

2. geranoyl-CoA:carbon-dioxide ligase (ADP-forming), EC 6.4.1.5
   ATP + H2CO3 + Geranoyl-CoA <=> ADP + Phosphate + H+ + Isohexenyl-glutaconyl-CoA  (cytosol_0)
   Genes: AAN55246.1

3. rxn07876, EC 1.2.1.-
   H2O + NAD + (R)-(+)-Citronellal <=> NADH + 2 H+ + Citronellate  (cytosol_0)
   Genes: AAN56078.1

4. rxn07885, EC 1.2.1.-
   H2O + NAD + (S)-(-)-Citronellal <=> NADH + 2 H+ + Citronellate  (cytosol_0)
   Genes: AAN56078.1

5. 3-hydroxy-5-methylhex-4-enoyl-CoA:NAD+ oxidoreductase, EC 1.1.1.35
   NAD + 3-Hydroxy-5-methylhex-4-enoyl-CoA <=> NADH + H+ + 5-Methyl-3-oxo-4-hexenoyl-CoA  (cytosol_0)
   Genes: AAN56095.2 or AAN53108.1

Subsystem: Geraniol degradation